One subsystem of AGORA 1.03 Alistipes indistinctus YIT 12060, a genome-scale metabolic model of Alistipes indistinctus YIT 12060: 4 reactions and 5 genes.

1. Myo-Inositol 1-Phosphatase, EC 3.1.3.25
   Water + 1D-myo-inositol 1-phosphate(2-) -> myo-inositol + hydrogenphosphate  (cytosol)
   Genes: g.27472.CDS.2201

2. inositol 2 dehydrogenase, EC 1.1.1.18
   myo-inositol + Nicotinamide adenine dinucleotide -> 2-Inosose + proton + Nicotinamide adenine dinucleotide - reduced  (cytosol)
   Genes: g.27472.CDS.1556 or g.27472.CDS.1063 or g.27472.CDS.1912 or g.27472.CDS.726

3. Myo-Inositol 3-Phosphatase, EC 3.1.3.25
   Water + 1D-myo-inositol 3-phosphate(2-) -> myo-inositol + hydrogenphosphate  (cytosol)
   Genes: g.27472.CDS.2201

4. Myo-Inositol 4-Phosphatase, EC 3.1.3.25
   Water + 1D-myo-inositol 4-phosphate(2-) -> myo-inositol + hydrogenphosphate  (cytosol)
   Genes: g.27472.CDS.2201

Subsystem: Inositol phosphate metabolism